One subsystem of blankName (saracardoso/Metabolic_Models), a genome-scale metabolic model of Homo sapiens: 21 reactions and 24 genes.

reaction | equation | compartment | EC | gene rule | PMID
MAR03480 | AMP + phytanoyl-CoA + PPi ⇌ ATP + CoA + phytanic acid | cytosol | 6.2.1.24 | SLC27A2 | 11356164, 11356164
MAR03482 | AMP + phytanoyl-CoA + PPi ⇌ ATP + CoA + phytanic acid | peroxisome | 6.2.1.24 | SLC27A2 | 11356164, 11356164, 10198260
MAR03484 | AKG + O2 + phytanoyl-CoA → 2-hydroxyphytanoyl-CoA + CO2 + succinate | peroxisome | 1.14.11.18 | PHYH | 8954107, 8954107, 16186124, 11555634
MAR03486 | 2-hydroxyphytanoyl-CoA → 2(S)-pristanal + formyl-CoA | peroxisome | 4.1.-.- | HACL1 or KRTAP11-1 | 10468558, 10468558, 9166898 Closed in the default model.
MAR03488 | 2(S)-pristanal + H2O + NAD+ → (2R,6S,10S)-pristanate + 2 H+ + NADH | peroxisome | 1.14.11.18 | PHYH | 9662422, 9662422, 11356164, 11356164
MAR03489 | (2R,6S,10S)-pristanate + ATP + CoA ⇌ (2S)-pristanoyl-CoA + AMP + PPi | peroxisome | 6.2.1.3 | ACSL4 or ACSBG1 or ACOT2 or ACSL3 or ACSBG2 or SLC27A2 or ACSL1 or ACSL6 or ACOT4 or ACSL5 or MEIKIN | 11356164, 11356164
MAR03498 | (2S)-pristanoyl-CoA + O2 → H2O2 + trans-2,3-dehydropristanoyl-CoA | peroxisome | 1.3.3.6 | ACOX3 or ACOX1 | 11356164, 9271077, 11356164, 8387517, 8943006, 15599942 Closed in the default model.
MAR03501 | H2O + trans-2,3-dehydropristanoyl-CoA → 3-hydroxypristanoyl-CoA | peroxisome | 4.2.1.17 | HADHA and EHHADH and ECI1 and ECI2 | 11060359, 16385454, 8902629, 9089413 Closed in the default model.
MAR03503 | 3-hydroxypristanoyl-CoA + NAD+ → 3-ketopristanoyl-CoA + H+ + NADH | peroxisome | 1.1.1.35, 1.1.1.211 | ACAA1 and EHHADH and HSD17B4 | 11060359, 16385454, 8902629, 9089413 Closed in the default model.
MAR03505 | 3-ketopristanoyl-CoA + CoA → 4,8,12-trimethyltridecanoyl-CoA + propanoyl-CoA | peroxisome | 2.3.1.154 | ACAA1 and MYO5B | 10706581, 16685654 Closed in the default model.
MAR03506 | 4,8,12-trimethyltridecanoyl-CoA + O2 → (4R,8R,12R)-trimethyl-(2E)-tridecenoyl-CoA + H2O2 | peroxisome | 1.3.3.6 | ACOX3 or ACOX1 | 11356164, 9271077, 11356164, 9271077, 9469587 Closed in the default model.
MAR03508 | (4R,8R,12R)-trimethyl-(2E)-tridecenoyl-CoA + H2O → 3(R)-hydroxy-(4R,8R,12R)-trimethyl-tridecanoyl-CoA | peroxisome | 4.2.1.17 | HADHA and EHHADH and ECI1 and ECI2 | 11060359, 11060359 Closed in the default model.
MAR03509 | 3(R)-hydroxy-(4R,8R,12R)-trimethyl-tridecanoyl-CoA + NAD+ → 3-oxo-(4R,8R,12R)-trimethyl-tridecanoyl-CoA + H+ + NADH | peroxisome | 1.1.1.35, 1.1.1.211 | ACAA1 and EHHADH and HSD17B4 | 11060359, 11060359 Closed in the default model.
MAR03510 | 3-oxo-(4R,8R,12R)-trimethyl-tridecanoyl-CoA + CoA → (2R,6R,10R)-trimethyl-hendecanoyl-CoA + acetyl-CoA | peroxisome | 2.3.1.16 | ACAA1 and MYO5B | 11060359, 11060359 Closed in the default model.
MAR03511 | (2R,6R,10R)-trimethyl-hendecanoyl-CoA → (2S,6R,10R)-trimethyl-hendecanoyl-CoA | peroxisome | 5.1.99.4 | AMACR | 11060359, 11060359 Closed in the default model.
MAR03512 | (2S,6R,10R)-trimethyl-hendecanoyl-CoA + O2 → (2S,6R,10R)-trimethyl-(2E)-hendecenoyl-CoA + H2O2 | peroxisome | 1.3.3.6 | ACOX3 or ACOX1 | 11356164, 9271077, 11356164, 9271077 Closed in the default model.
MAR03513 | (2S,6R,10R)-trimethyl-(2E)-hendecenoyl-CoA + H2O → 3(R)-hydroxy-(2S,6R,10)-trimethyl-hendecanoyl-CoA | peroxisome | 4.2.1.17 | HADHA and EHHADH and ECI1 and ECI2 | 11060359, 11060359 Closed in the default model.
MAR03514 | 3(R)-hydroxy-(2S,6R,10)-trimethyl-hendecanoyl-CoA + NAD+ → 3-oxo-(2S,6R,10R)-trimethyl-hendecanoyl-CoA + H+ + NADH | peroxisome | 1.1.1.35, 1.1.1.211 | ACAA1 and EHHADH and HSD17B4 | 11060359, 11060359 Closed in the default model.
MAR03515 | 3-oxo-(2S,6R,10R)-trimethyl-hendecanoyl-CoA + CoA → 4(R),8-dimethyl-nonanoyl-CoA + propanoyl-CoA | peroxisome | 2.3.1.154 | ACAA1 and MYO5B | 11060359, 11060359 Closed in the default model.
MAR03491 | (2R)-pristanoyl-CoA → (2S)-pristanoyl-CoA | peroxisome | 5.1.99.4 | AMACR | 11060344, 11060359, 7649182 Closed in the default model.
MAR03493 | (2R)-pristanoyl-CoA + AMP + PPi → ATP + CoA + pristanic acid | peroxisome | 6.2.1.- | SLC27A2 | 11356164, 11356164, 10198260 Closed in the default model.

Genes: SLC27A2, PHYH, HACL1, KRTAP11-1, ACSL4, ACSBG1, ACOT2, ACSL3, ACSBG2, ACSL1, ACSL6, ACOT4, ACSL5, MEIKIN, AMACR, ACOX3, ACOX1, HADHA, EHHADH, ECI1, ECI2, ACAA1, HSD17B4, MYO5B

Subsystem: Beta oxidation of phytanic acid (peroxisomal)